Phenylalanine, tyrosine and tryptophan biosynthesis in Achromobacter
Subsystem of Bordetella_SEED_model (cristalzucsd/Achromobacter_xylosoxidans), a genome-scale metabolic model of Achromobacter. It holds 19 reactions and 29 genes.
The model file names no subsystems; reactions are grouped by the subsystem or pathway that their identifiers have in BiGG, VMH, KEGG or MetaCyc, so a group may be only a fragment of its pathway.

1. ATP shikimate 3 phosphotransferase, EC 2.7.1.71
   ATP + Shikimate ⇌ H+ + ADP + 3-phosphoshikimate  (cytosol_0)
   Genes: fig or 222.273.peg.5967
   Note: PROTEIN_ASSOCIATION:fig|222.273.peg.5967

2. Phosphoenolpyruvate 3 phosphoshikimate 5 O 1 carboxyvinyl transferase, EC 2.5.1.19
   Phosphoenolpyruvate + 3-phosphoshikimate → Phosphate + 5-O--1-Carboxyvinyl-3-phosphoshikimate  (cytosol_0)
   Genes: unknown gene
   Note: PROTEIN_ASSOCIATION:Unknown

3. 5 O 1 Carboxyvinyl 3 phosphoshikimate phosphate lyase chorismate forming, EC 4.2.3.5
   5-O--1-Carboxyvinyl-3-phosphoshikimate → Phosphate + Chorismate  (cytosol_0)
   Genes: fig or 222.273.peg.2143
   Note: PROTEIN_ASSOCIATION:fig|222.273.peg.2143

4. Chorismate pyruvate lyase amino accepting, EC 4.1.3.27
   L-Glutamine + Chorismate → H+ + Pyruvate + L-Glutamate + Anthranilate  (cytosol_0)
   Genes: ((fig or 222.273.peg.400 or fig or 222.273.peg.401 or fig or 222.273.peg.402) and fig or 222.273.peg.399) or (fig or 222.273.peg.1478 or fig or 222.273.peg.1479)
   Note: PROTEIN_ASSOCIATION:(((fig|222.273.peg.400 or fig|222.273.peg.401 or fig|222.273.peg.402) and fig|222.273.peg.399) or (fig|222.273.peg.1478 or fig|222.273.peg.1479))

5. N 5 Phospho D ribosylanthranilate pyrophosphate phosphoribosyl transferase, EC 2.4.2.18
   Anthranilate + PRPP → PPi + H+ + N-5-phosphoribosyl-anthranilate  (cytosol_0)
   Genes: fig or 222.273.peg.398
   Note: PROTEIN_ASSOCIATION:fig|222.273.peg.398

6. N 5 Phospho beta D ribosylanthranilate ketol isomerase, EC 5.3.1.24
   N-5-phosphoribosyl-anthranilate ⇌ 1-(2-carboxyphenylamino)-1-deoxyribulose 5-phosphate  (cytosol_0)
   Genes: fig or 222.273.peg.2165 or fig or 222.273.peg.2164
   Note: PROTEIN_ASSOCIATION:(fig|222.273.peg.2165 or fig|222.273.peg.2164)

7. 1 2 Carboxyphenylamino 1 deoxy D ribulose 5 phosphate carboxy lyasecyclizing, EC 4.1.1.48
   H+ + 1-(2-carboxyphenylamino)-1-deoxyribulose 5-phosphate → H2O + CO2 + Indoleglycerol phosphate  (cytosol_0)
   Genes: fig or 222.273.peg.397
   Note: PROTEIN_ASSOCIATION:fig|222.273.peg.397

8. 1S 2R 1 C indol 3 ylglycerol 3 phosphate D glyceraldehyde 3 phosphate lyase, EC 4.1.2.8, 4.2.1.20
   Indoleglycerol phosphate ⇌ Glyceraldehyde3-phosphate + indol  (cytosol_0)
   Genes: ((fig or 222.273.peg.1383 or fig or 222.273.peg.3798) and (fig or 222.273.peg.3799 or fig or 222.273.peg.1382)) or fig or 222.273.peg.5976
   Note: PROTEIN_ASSOCIATION:(((fig|222.273.peg.1383 or fig|222.273.peg.3798) and (fig|222.273.peg.3799 or fig|222.273.peg.1382)) or fig|222.273.peg.5976)

9. L serine hydro lyase adding indole L tryptophan forming, EC 4.2.1.122, 4.2.1.20
   L-Serine + indol → H2O + L-Tryptophan  (cytosol_0)
   Genes: ((fig or 222.273.peg.1383 or fig or 222.273.peg.3798) and (fig or 222.273.peg.1382 or fig or 222.273.peg.3799)) or fig or 222.273.peg.5976
   Note: PROTEIN_ASSOCIATION:(((fig|222.273.peg.1383 or fig|222.273.peg.3798) and (fig|222.273.peg.1382 or fig|222.273.peg.3799)) or fig|222.273.peg.5976)

10. chorismate pyruvate lyase amino accepting anthranilate forming, EC 4.1.3.27
   NH3 + Chorismate → H+ + H2O + Pyruvate + Anthranilate  (cytosol_0)
   Genes: ((fig or 222.273.peg.400 or fig or 222.273.peg.401 or fig or 222.273.peg.402) and fig or 222.273.peg.399) or (fig or 222.273.peg.1478 or fig or 222.273.peg.1479)
   Note: PROTEIN_ASSOCIATION:(((fig|222.273.peg.400 or fig|222.273.peg.401 or fig|222.273.peg.402) and fig|222.273.peg.399) or (fig|222.273.peg.1478 or fig|222.273.peg.1479))

11. Chorismate pyruvatemutase, EC 5.4.99.5
   Chorismate → Prephenate  (cytosol_0)
   Genes: unknown gene
   Note: PROTEIN_ASSOCIATION:Unknown

12. Prephenate NAD plus oxidoreductasedecarboxylating, EC 1.3.1.12
   NAD + Prephenate → NADH + CO2 + p-hydroxyphenylpyruvate  (cytosol_0)
   Genes: fig or 222.273.peg.1561
   Note: PROTEIN_ASSOCIATION:fig|222.273.peg.1561

13. Prephenate NADP plus oxidoreductasedecarboxylating, EC 1.3.1.13
   NADP + Prephenate → NADPH + CO2 + p-hydroxyphenylpyruvate  (cytosol_0)
   Genes: fig or 222.273.peg.1561
   Note: PROTEIN_ASSOCIATION:fig|222.273.peg.1561

14. prephenate hydro lyase decarboxylating phenylpyruvate forming, EC 4.2.1.51, 4.2.1.91
   H+ + Prephenate → H2O + CO2 + Phenylpyruvate  (cytosol_0)
   Genes: fig or 222.273.peg.3713 or fig or 222.273.peg.1559
   Note: PROTEIN_ASSOCIATION:(fig|222.273.peg.3713 or fig|222.273.peg.1559)

15. L arogenate 2 oxoglutarate aminotransferase, EC 2.6.1.57, 2.6.1.78
   Oxaloacetate + Pretyrosine ⇌ L-Aspartate + Prephenate  (cytosol_0)
   Genes: fig or 222.273.peg.1560
   Note: PROTEIN_ASSOCIATION:fig|222.273.peg.1560

16. Shikimate NADP plus 3 oxidoreductase, EC 1.1.1.25, 1.1.1.282
   NADP + Shikimate ⇌ H+ + NADPH + 3-Dehydroshikimate  (cytosol_0)
   Genes: fig or 222.273.peg.4278 or fig or 222.273.peg.652 or fig or 222.273.peg.5577
   Note: PROTEIN_ASSOCIATION:(fig|222.273.peg.4278 or fig|222.273.peg.652 or fig|222.273.peg.5577)

17. Phosphoenolpyruvate D erythrose 4 phosphate C 1 carboxyvinyltransferase phosphate hydrolysing 2 carboxy 2 oxoethyl forming, EC 2.5.1.54, 4.1.2.15
   H2O + Phosphoenolpyruvate + D-Erythrose4-phosphate → Phosphate + DAHP  (cytosol_0)
   Genes: (fig or 222.273.peg.1744 or fig or 222.273.peg.3109) and unknown genes
   Note: PROTEIN_ASSOCIATION:((fig|222.273.peg.1744 or fig|222.273.peg.3109) and Unknown and Unknown)

18. 2 Dehydro 3 deoxy D arabino heptonate 7 phosphate phosphate lyase cyclyzing, EC 4.2.3.4
   DAHP → Phosphate + 5-Dehydroquinate  (cytosol_0)
   Genes: fig or 222.273.peg.5966
   Note: PROTEIN_ASSOCIATION:fig|222.273.peg.5966

19. 3 Dehydroquinate hydro lyase, EC 4.2.1.10
   5-Dehydroquinate → H2O + 3-Dehydroshikimate  (cytosol_0)
   Genes: fig or 222.273.peg.665
   Note: PROTEIN_ASSOCIATION:fig|222.273.peg.665